A KEGG organism pathway
Organism: Brevibacterium flavum (Prokaryotes > Bacteria > Actinomycetota > Corynebacterium) (part 1 of 6)
Derived from the reference map by orthology, which does not show that the pathway is active here.

## Reaction sequence 1
1. Acetyl-[acyl-carrier protein] + Malonyl-[acyl-carrier protein] <=> Acetoacetyl-[acp]. Acetyl-[acyl-carrier protein] + Malonyl-[acyl-carrier protein] <=> Acetoacetyl-[acp] + CO2 + Acyl-carrier protein (R04355, EC 2.3.1.-). Catalysed by fatty acid synthase, bacteria type: C628_04630, C628_12140.
2. Acetoacetyl-[acp] <=> (3R)-3-Hydroxybutanoyl-[acyl-carrier protein]. (3R)-3-Hydroxybutanoyl-[acyl-carrier protein] + NADP+ <=> Acetoacetyl-[acp] + NADPH + H+ (R04533, EC 1.1.1.100, 2.3.1.-). Catalysed by 3-oxoacyl-[acyl-carrier protein] reductase: C628_01110, fabG (C628_04035); fatty acid synthase, bacteria type: C628_04630, C628_12140.
3. (3R)-3-Hydroxybutanoyl-[acyl-carrier protein] <=> But-2-enoyl-[acyl-carrier protein]. (3R)-3-Hydroxybutanoyl-[acyl-carrier protein] <=> But-2-enoyl-[acyl-carrier protein] + H2O (R04428, EC 2.3.1.-). Catalysed by fatty acid synthase, bacteria type: C628_04630, C628_12140.
4. But-2-enoyl-[acyl-carrier protein] <=> Butyryl-[acp]. Butyryl-[acp] + NAD+ <=> But-2-enoyl-[acyl-carrier protein] + NADH + H+ (R04429, EC 2.3.1.-). Catalysed by fatty acid synthase, bacteria type: C628_04630, C628_12140.
5. Butyryl-[acp] + Malonyl-[acyl-carrier protein] <=> 3-Oxohexanoyl-[acp]. Butyryl-[acp] + Malonyl-[acyl-carrier protein] <=> 3-Oxohexanoyl-[acp] + CO2 + Acyl-carrier protein (R04952, EC 2.3.1.-). Catalysed by fatty acid synthase, bacteria type: C628_04630, C628_12140.
6. 3-Oxohexanoyl-[acp] <=> (3R)-3-Hydroxyhexanoyl-[acyl-carrier protein]. (3R)-3-Hydroxyhexanoyl-[acyl-carrier protein] + NADP+ <=> 3-Oxohexanoyl-[acp] + NADPH + H+ (R04953, EC 1.1.1.100, 2.3.1.-). Catalysed by 3-oxoacyl-[acyl-carrier protein] reductase: C628_01110, fabG; fatty acid synthase, bacteria type: C628_04630, C628_12140.
7. (3R)-3-Hydroxyhexanoyl-[acyl-carrier protein] <=> trans-Hex-2-enoyl-[acp]. (3R)-3-Hydroxyhexanoyl-[acyl-carrier protein] <=> trans-Hex-2-enoyl-[acp] + H2O (R04954, EC 2.3.1.-). Catalysed by fatty acid synthase, bacteria type: C628_04630, C628_12140.
8. trans-Hex-2-enoyl-[acp] <=> Hexanoyl-[acp]. Hexanoyl-[acp] + NAD+ <=> trans-Hex-2-enoyl-[acp] + NADH + H+ (R04955, EC 2.3.1.-). Catalysed by fatty acid synthase, bacteria type: C628_04630, C628_12140.
9. Hexanoyl-[acp] + Malonyl-[acyl-carrier protein] <=> 3-Oxooctanoyl-[acp]. Hexanoyl-[acp] + Malonyl-[acyl-carrier protein] <=> 3-Oxooctanoyl-[acp] + CO2 + Acyl-carrier protein (R04957, EC 2.3.1.-). Catalysed by fatty acid synthase, bacteria type: C628_04630, C628_12140.
10. 3-Oxooctanoyl-[acp] <=> (3R)-3-Hydroxyoctanoyl-[acyl-carrier protein]. (3R)-3-Hydroxyoctanoyl-[acyl-carrier protein] + NADP+ <=> 3-Oxooctanoyl-[acp] + NADPH + H+ (R04536, EC 1.1.1.100, 2.3.1.-). Catalysed by 3-oxoacyl-[acyl-carrier protein] reductase: C628_01110, fabG; fatty acid synthase, bacteria type: C628_04630, C628_12140.
11. (3R)-3-Hydroxyoctanoyl-[acyl-carrier protein] <=> trans-Oct-2-enoyl-[acp]. (3R)-3-Hydroxyoctanoyl-[acyl-carrier protein] <=> trans-Oct-2-enoyl-[acp] + H2O (R04537, EC 2.3.1.-). Catalysed by fatty acid synthase, bacteria type: C628_04630, C628_12140.
12. trans-Oct-2-enoyl-[acp] <=> Octanoyl-[acp]. Octanoyl-[acp] + NAD+ <=> trans-Oct-2-enoyl-[acp] + NADH + H+ (R04958, EC 2.3.1.-). Catalysed by fatty acid synthase, bacteria type: C628_04630, C628_12140.
13. Octanoyl-[acp] + Malonyl-[acyl-carrier protein] <=> 3-Oxodecanoyl-[acp]. Octanoyl-[acp] + Malonyl-[acyl-carrier protein] <=> 3-Oxodecanoyl-[acp] + CO2 + Acyl-carrier protein (R04960, EC 2.3.1.-). Catalysed by fatty acid synthase, bacteria type: C628_04630, C628_12140.
14. 3-Oxodecanoyl-[acp] <=> (3R)-3-Hydroxydecanoyl-[acyl-carrier protein]. (3R)-3-Hydroxydecanoyl-[acyl-carrier protein] + NADP+ <=> 3-Oxodecanoyl-[acp] + NADPH (R04534, EC 1.1.1.100, 2.3.1.-). Catalysed by 3-oxoacyl-[acyl-carrier protein] reductase: C628_01110, fabG; fatty acid synthase, bacteria type: C628_04630, C628_12140.
15. (3R)-3-Hydroxydecanoyl-[acyl-carrier protein] <=> trans-Dec-2-enoyl-[acp]. (3R)-3-Hydroxydecanoyl-[acyl-carrier protein] <=> trans-Dec-2-enoyl-[acp] + H2O (R04535, EC 2.3.1.-). Catalysed by fatty acid synthase, bacteria type: C628_04630, C628_12140.
16. trans-Dec-2-enoyl-[acp] <=> Decanoyl-[acp]. Decanoyl-[acp] + NAD+ <=> trans-Dec-2-enoyl-[acp] + NADH + H+ (R04961, EC 2.3.1.-). Catalysed by fatty acid synthase, bacteria type: C628_04630, C628_12140.
17. Decanoyl-[acp] + Malonyl-[acyl-carrier protein] <=> 3-Oxododecanoyl-[acp]. Decanoyl-[acp] + Malonyl-[acyl-carrier protein] <=> 3-Oxododecanoyl-[acp] + CO2 + Acyl-carrier protein (R04963, EC 2.3.1.-). Catalysed by fatty acid synthase, bacteria type: C628_04630, C628_12140.
18. 3-Oxododecanoyl-[acp] <=> (3R)-3-Hydroxydodecanoyl-[acyl-carrier protein]. (3R)-3-Hydroxydodecanoyl-[acyl-carrier protein] + NADP+ <=> 3-Oxododecanoyl-[acp] + NADPH + H+ (R04964, EC 1.1.1.100, 2.3.1.-). Catalysed by 3-oxoacyl-[acyl-carrier protein] reductase: C628_01110, fabG; fatty acid synthase, bacteria type: C628_04630, C628_12140.
19. (3R)-3-Hydroxydodecanoyl-[acyl-carrier protein] <=> trans-Dodec-2-enoyl-[acp]. (3R)-3-Hydroxydodecanoyl-[acyl-carrier protein] <=> trans-Dodec-2-enoyl-[acp] + H2O (R04965, EC 2.3.1.-). Catalysed by fatty acid synthase, bacteria type: C628_04630, C628_12140.
20. trans-Dodec-2-enoyl-[acp] <=> Dodecanoyl-[acyl-carrier protein]. Dodecanoyl-[acyl-carrier protein] + NAD+ <=> trans-Dodec-2-enoyl-[acp] + NADH + H+ (R04724, EC 2.3.1.-). Catalysed by fatty acid synthase, bacteria type: C628_04630, C628_12140.
21. Dodecanoyl-[acyl-carrier protein] + Malonyl-[acyl-carrier protein] <=> 3-Oxotetradecanoyl-[acp]. Dodecanoyl-[acyl-carrier protein] + Malonyl-[acyl-carrier protein] <=> 3-Oxotetradecanoyl-[acp] + CO2 + Acyl-carrier protein (R04726, EC 2.3.1.-). Catalysed by fatty acid synthase, bacteria type: C628_04630, C628_12140.
22. 3-Oxotetradecanoyl-[acp] <=> (3R)-3-Hydroxytetradecanoyl-[acyl-carrier protein]. (3R)-3-Hydroxytetradecanoyl-[acyl-carrier protein] + NADP+ <=> 3-Oxotetradecanoyl-[acp] + NADPH + H+ (R04566, EC 1.1.1.100, 2.3.1.-). Catalysed by 3-oxoacyl-[acyl-carrier protein] reductase: C628_01110, fabG; fatty acid synthase, bacteria type: C628_04630, C628_12140.
23. (3R)-3-Hydroxytetradecanoyl-[acyl-carrier protein] <=> trans-Tetradec-2-enoyl-[acp]. (3R)-3-Hydroxytetradecanoyl-[acyl-carrier protein] <=> trans-Tetradec-2-enoyl-[acp] + H2O (R04568, EC 2.3.1.-). Catalysed by fatty acid synthase, bacteria type: C628_04630, C628_12140.
24. trans-Tetradec-2-enoyl-[acp] <=> Tetradecanoyl-[acp]. Tetradecanoyl-[acp] + NAD+ <=> trans-Tetradec-2-enoyl-[acp] + NADH + H+ (R04966, EC 2.3.1.-). Catalysed by fatty acid synthase, bacteria type: C628_04630, C628_12140.
25. Tetradecanoyl-[acp] + Malonyl-[acyl-carrier protein] <=> 3-Oxohexadecanoyl-[acp]. Tetradecanoyl-[acp] + Malonyl-[acyl-carrier protein] <=> 3-Oxohexadecanoyl-[acp] + CO2 + Acyl-carrier protein (R04968, EC 2.3.1.-). Catalysed by fatty acid synthase, bacteria type: C628_04630, C628_12140.
26. 3-Oxohexadecanoyl-[acp] <=> (3R)-3-Hydroxypalmitoyl-[acyl-carrier protein]. (3R)-3-Hydroxypalmitoyl-[acyl-carrier protein] + NADP+ <=> 3-Oxohexadecanoyl-[acp] + NADPH + H+ (R04543, EC 1.1.1.100, 2.3.1.-). Catalysed by 3-oxoacyl-[acyl-carrier protein] reductase: C628_01110, fabG; fatty acid synthase, bacteria type: C628_04630, C628_12140.
27. (3R)-3-Hydroxypalmitoyl-[acyl-carrier protein] <=> trans-Hexadec-2-enoyl-[acp]. (3R)-3-Hydroxypalmitoyl-[acyl-carrier protein] <=> trans-Hexadec-2-enoyl-[acp] + H2O (R04544, EC 2.3.1.-). Catalysed by fatty acid synthase, bacteria type: C628_04630, C628_12140.
28. trans-Hexadec-2-enoyl-[acp] <=> Hexadecanoyl-[acp]. Hexadecanoyl-[acp] + NAD+ <=> trans-Hexadec-2-enoyl-[acp] + NADH + H+ (R04969, EC 2.3.1.-). Catalysed by fatty acid synthase, bacteria type: C628_04630, C628_12140.

## Reaction sequence 2
1. Acetyl-CoA + Oxaloacetate <=> Citrate. Citrate + CoA <=> Acetyl-CoA + H2O + Oxaloacetate (R00351, EC 2.3.3.1, 2.3.3.5). Catalysed by citrate synthase: gltA (C628_04595); 2-methylcitrate synthase: C628_03740, C628_03925.
2. Citrate <=> Isocitrate. Citrate <=> cis-Aconitate + H2O (R01325, EC 4.2.1.3). Catalysed by aconitate hydratase: C628_08430. Then: Isocitrate <=> cis-Aconitate + H2O (R01900, EC 4.2.1.3). Catalysed by aconitate hydratase: C628_08430. Alternatively: Citrate <=> Isocitrate (R01324, EC 4.2.1.3). Catalysed by aconitate hydratase: C628_08430.
3. Isocitrate <=> 2-Oxoglutarate. Isocitrate + NADP+ <=> Oxalosuccinate + NADPH + H+ (R01899, EC 1.1.1.42). Catalysed by isocitrate dehydrogenase: C628_03765. Then: Oxalosuccinate <=> 2-Oxoglutarate + CO2 (R00268, EC 1.1.1.42). Catalysed by isocitrate dehydrogenase: C628_03765. Alternatively: Isocitrate + NADP+ <=> 2-Oxoglutarate + CO2 + NADPH + H+ (R00267, EC 1.1.1.42). Catalysed by isocitrate dehydrogenase: C628_03765.
4. 2-Oxoglutarate + Enzyme N6-(lipoyl)lysine => [Dihydrolipoyllysine-residue succinyltransferase] S-succinyldihydrolipoyllysine. 2-Oxoglutarate + Thiamin diphosphate <=> 3-Carboxy-1-hydroxypropyl-ThPP + CO2 (R00621, EC 1.2.4.2). Catalysed by multifunctional 2-oxoglutarate metabolism enzyme: kgd (C628_06120). Then: 3-Carboxy-1-hydroxypropyl-ThPP + Enzyme N6-(lipoyl)lysine <=> [Dihydrolipoyllysine-residue succinyltransferase] S-succinyldihydrolipoyllysine + Thiamin diphosphate (R03316, EC 1.2.4.2). Catalysed by multifunctional 2-oxoglutarate metabolism enzyme: kgd. Alternatively: 2-Oxoglutarate + Enzyme N6-(lipoyl)lysine <=> [Dihydrolipoyllysine-residue succinyltransferase] S-succinyldihydrolipoyllysine + CO2 (R01700, EC 1.2.4.2). Catalysed by multifunctional 2-oxoglutarate metabolism enzyme: kgd.
5. [Dihydrolipoyllysine-residue succinyltransferase] S-succinyldihydrolipoyllysine => Succinyl-CoA + Enzyme N6-(dihydrolipoyl)lysine. Succinyl-CoA + Enzyme N6-(dihydrolipoyl)lysine <=> CoA + [Dihydrolipoyllysine-residue succinyltransferase] S-succinyldihydrolipoyllysine (R02570, EC 2.3.1.61). Catalysed by multifunctional 2-oxoglutarate metabolism enzyme: kgd.
6. Enzyme N6-(dihydrolipoyl)lysine <=> Enzyme N6-(lipoyl)lysine. Enzyme N6-(dihydrolipoyl)lysine + NAD+ <=> Enzyme N6-(lipoyl)lysine + NADH + H+ (R07618, EC 1.8.1.4). Catalysed by dihydrolipoyl dehydrogenase: C628_02245.
7. Succinyl-CoA <=> Succinate. ATP + Succinate + CoA <=> ADP + Orthophosphate + Succinyl-CoA (R00405, EC 6.2.1.5). Catalysed by succinyl-CoA synthetase alpha subunit: C628_12680; succinyl-CoA synthetase beta subunit: sucC (C628_12685). Alternatively: Succinyl-CoA + Acetate <=> Acetyl-CoA + Succinate (R10343, EC 2.8.3.18). Catalysed by succinyl-CoA:acetate CoA-transferase: C628_02965, C628_12700.
8. Succinate <=> Fumarate. Quinone + Succinate <=> Hydroquinone + Fumarate (R02164, EC 1.3.5.1). Catalysed by succinate dehydrogenase flavoprotein subunit: sdhA (C628_02270); succinate dehydrogenase iron-sulfur subunit: C628_02275; succinate dehydrogenase cytochrome b subunit: C628_02265.
9. Fumarate <=> (S)-Malate. (S)-Malate <=> Fumarate + H2O (R01082, EC 4.2.1.2). Catalysed by fumarate hydratase, class II: fumC (C628_05510).
10. (S)-Malate <=> Oxaloacetate. (S)-Malate + NAD+ <=> Oxaloacetate + NADH + H+ (R00342, EC 1.1.1.37). Catalysed by malate dehydrogenase: C628_11525. Alternatively: (S)-Malate + Quinone <=> Oxaloacetate + Hydroquinone (R00361, EC 1.1.5.4). Catalysed by malate dehydrogenase (quinone): C628_09665.

## Reaction sequence 3 (genes listed for only part of it)
1. GTP <=> Formamidopyrimidine nucleoside triphosphate. GTP + H2O <=> Formamidopyrimidine nucleoside triphosphate (R00428, EC 3.5.4.16). Catalysed by GTP cyclohydrolase IA: folE (C628_13350).
2. Formamidopyrimidine nucleoside triphosphate <=> 2,5-Diaminopyrimidine nucleoside triphosphate. Formamidopyrimidine nucleoside triphosphate + H2O <=> 2,5-Diaminopyrimidine nucleoside triphosphate + Formate (R05046, EC 3.5.4.16). Catalysed by GTP cyclohydrolase IA: folE.
3. 2,5-Diaminopyrimidine nucleoside triphosphate <=> 2,5-Diamino-6-(5'-triphosphoryl-3',4'-trihydroxy-2'-oxopentyl)-amino-4-oxopyrimidine (R05048, EC 3.5.4.16). Catalysed by GTP cyclohydrolase IA: folE.
4. 2,5-Diamino-6-(5'-triphosphoryl-3',4'-trihydroxy-2'-oxopentyl)-amino-4-oxopyrimidine <=> 7,8-Dihydroneopterin 3'-triphosphate. 7,8-Dihydroneopterin 3'-triphosphate + H2O <=> 2,5-Diamino-6-(5'-triphosphoryl-3',4'-trihydroxy-2'-oxopentyl)-amino-4-oxopyrimidine (R04639, EC 3.5.4.16). Catalysed by GTP cyclohydrolase IA: folE.
5. 7,8-Dihydroneopterin 3'-triphosphate <=> Dihydroneopterin phosphate. Reaction R04638. No gene is listed for this step.
6. Dihydroneopterin phosphate <=> 7,8-Dihydroneopterin. Reaction R04621. No gene is listed for this step.
* Alternative to steps 5-6: 7,8-Dihydroneopterin 3'-triphosphate <=> 7,8-Dihydroneopterin. 7,8-Dihydroneopterin 3'-triphosphate + 3 H2O <=> 7,8-Dihydroneopterin + 3 Orthophosphate (R04620, EC 3.1.3.1). Catalysed by alkaline phosphatase: C628_11885; alkaline phosphatase D: C628_10940.
7. 7,8-Dihydroneopterin <=> 6-(Hydroxymethyl)-7,8-dihydropterin. 7,8-Dihydroneopterin <=> Glycolaldehyde + 6-(Hydroxymethyl)-7,8-dihydropterin (R03504, EC 4.1.2.25). Catalysed by 7,8-dihydroneopterin aldolase/epimerase/oxygenase: C628_13340.
8. 6-(Hydroxymethyl)-7,8-dihydropterin <=> 6-Hydroxymethyl-7,8-dihydropterin diphosphate. ATP + 6-(Hydroxymethyl)-7,8-dihydropterin <=> AMP + 6-Hydroxymethyl-7,8-dihydropterin diphosphate (R03503, EC 2.7.6.3). Catalysed by 2-amino-4-hydroxy-6-hydroxymethyldihydropteridine diphosphokinase: C628_13335.
9. From the product of step 7: 6-(Hydroxymethyl)-7,8-dihydropterin <=> Dihydropteroate. 6-(Hydroxymethyl)-7,8-dihydropterin + 4-Aminobenzoate <=> Dihydropteroate + H2O (R03066, EC 2.5.1.15). Catalysed by dihydropteroate synthase: C628_13345.
10. From the product of step 8: 6-Hydroxymethyl-7,8-dihydropterin diphosphate <=> Dihydropteroate. 6-Hydroxymethyl-7,8-dihydropterin diphosphate + 4-Aminobenzoate <=> Diphosphate + Dihydropteroate (R03067, EC 2.5.1.15). Catalysed by dihydropteroate synthase: C628_13345.
11. Dihydropteroate <=> Dihydrofolate. ATP + Dihydropteroate + L-Glutamate <=> ADP + Orthophosphate + Dihydrofolate (R02237, EC 6.3.2.12, 6.3.2.17). Catalysed by dihydrofolate synthase / folylpolyglutamate synthase: C628_11500.
12. Dihydrofolate <=> Tetrahydrofolate. Tetrahydrofolate + NAD+ <=> Dihydrofolate + NADH + H+ (R00936, EC 1.5.1.3). Catalysed by dihydrofolate reductase: C628_04665. Alternatively: Tetrahydrofolate + NADP+ <=> Dihydrofolate + NADPH + H+ (R00939, EC 1.5.1.3). Catalysed by dihydrofolate reductase: C628_04665.

## Reaction sequence 4
1. 5-Phospho-alpha-D-ribose 1-diphosphate + L-Glutamine <=> 5-Phosphoribosylamine. 5-Phosphoribosylamine + Diphosphate + L-Glutamate <=> L-Glutamine + 5-Phospho-alpha-D-ribose 1-diphosphate + H2O (R01072, EC 2.4.2.14). Catalysed by amidophosphoribosyltransferase: C628_12785.
2. 5-Phosphoribosylamine <=> 5'-Phosphoribosylglycinamide. ATP + 5-Phosphoribosylamine + Glycine <=> ADP + Orthophosphate + 5'-Phosphoribosylglycinamide (R04144, EC 6.3.4.13). Catalysed by phosphoribosylamine---glycine ligase: C628_12865.
3. 5'-Phosphoribosylglycinamide <=> 5'-Phosphoribosyl-N-formylglycinamide. 10-Formyltetrahydrofolate + 5'-Phosphoribosylglycinamide <=> Tetrahydrofolate + 5'-Phosphoribosyl-N-formylglycinamide (R04325, EC 2.1.2.2). Catalysed by phosphoribosylglycinamide formyltransferase 1: purN (C628_04760). Alternatively: Formate + ATP + 5'-Phosphoribosylglycinamide <=> ADP + Orthophosphate + 5'-Phosphoribosyl-N-formylglycinamide (R06974, EC 6.3.1.21). Catalysed by phosphoribosylglycinamide formyltransferase 2: purT (C628_13700).
4. 5'-Phosphoribosyl-N-formylglycinamide <=> 2-(Formamido)-N1-(5'-phosphoribosyl)acetamidine. ATP + 5'-Phosphoribosyl-N-formylglycinamide + L-Glutamine + H2O <=> ADP + Orthophosphate + 2-(Formamido)-N1-(5'-phosphoribosyl)acetamidine + L-Glutamate (R04463, EC 6.3.5.3). Catalysed by phosphoribosylformylglycinamidine synthase subunit PurS: C628_12815; phosphoribosylformylglycinamidine synthase subunit PurQ / glutaminase: C628_12810; phosphoribosylformylglycinamidine synthase subunit PurL: C628_12805.
5. 2-(Formamido)-N1-(5'-phosphoribosyl)acetamidine <=> Aminoimidazole ribotide. ATP + 2-(Formamido)-N1-(5'-phosphoribosyl)acetamidine <=> ADP + Orthophosphate + Aminoimidazole ribotide (R04208, EC 6.3.3.1). Catalysed by phosphoribosylformylglycinamidine cyclo-ligase: C628_12780.
6. Aminoimidazole ribotide <=> 5-Carboxyamino-1-(5-phospho-D-ribosyl)imidazole. ATP + Aminoimidazole ribotide + HCO3- <=> ADP + Orthophosphate + 5-Carboxyamino-1-(5-phospho-D-ribosyl)imidazole (R07404, EC 6.3.4.18). Catalysed by 5-(carboxyamino)imidazole ribonucleotide synthase: C628_04000.
7. 5-Carboxyamino-1-(5-phospho-D-ribosyl)imidazole <=> 1-(5-Phospho-D-ribosyl)-5-amino-4-imidazolecarboxylate (R07405, EC 5.4.99.18). Catalysed by 5-(carboxyamino)imidazole ribonucleotide mutase: C628_04015.
8. 1-(5-Phospho-D-ribosyl)-5-amino-4-imidazolecarboxylate <=> 1-(5'-Phosphoribosyl)-5-amino-4-(N-succinocarboxamide)-imidazole. ATP + 1-(5-Phospho-D-ribosyl)-5-amino-4-imidazolecarboxylate + L-Aspartate <=> ADP + Orthophosphate + 1-(5'-Phosphoribosyl)-5-amino-4-(N-succinocarboxamide)-imidazole (R04591, EC 6.3.2.6). Catalysed by phosphoribosylaminoimidazole-succinocarboxamide synthase: C628_12845.
9. 1-(5'-Phosphoribosyl)-5-amino-4-(N-succinocarboxamide)-imidazole <=> 1-(5'-Phosphoribosyl)-5-amino-4-imidazolecarboxamide. 1-(5'-Phosphoribosyl)-5-amino-4-(N-succinocarboxamide)-imidazole <=> Fumarate + 1-(5'-Phosphoribosyl)-5-amino-4-imidazolecarboxamide (R04559, EC 4.3.2.2). Catalysed by adenylosuccinate lyase: C628_12855.
10. 1-(5'-Phosphoribosyl)-5-amino-4-imidazolecarboxamide <=> 1-(5'-Phosphoribosyl)-5-formamido-4-imidazolecarboxamide. 10-Formyltetrahydrofolate + 1-(5'-Phosphoribosyl)-5-amino-4-imidazolecarboxamide <=> Tetrahydrofolate + 1-(5'-Phosphoribosyl)-5-formamido-4-imidazolecarboxamide (R04560, EC 2.1.2.3). Catalysed by phosphoribosylaminoimidazolecarboxamide formyltransferase / IMP cyclohydrolase: purH (C628_04765).
11. 1-(5'-Phosphoribosyl)-5-formamido-4-imidazolecarboxamide <=> IMP. IMP + H2O <=> 1-(5'-Phosphoribosyl)-5-formamido-4-imidazolecarboxamide (R01127, EC 3.5.4.10). Catalysed by phosphoribosylaminoimidazolecarboxamide formyltransferase / IMP cyclohydrolase: purH.

## Reaction sequence 5
1. beta-D-Glucose 6-phosphate <=> D-Glucono-1,5-lactone 6-phosphate. beta-D-Glucose 6-phosphate + NADP+ <=> D-Glucono-1,5-lactone 6-phosphate + NADPH + H+ (R02736, EC 1.1.1.363, 1.1.1.49). Catalysed by glucose-6-phosphate 1-dehydrogenase: C628_08615. Alternatively: beta-D-Glucose 6-phosphate + NAD+ <=> D-Glucono-1,5-lactone 6-phosphate + NADH + H+ (R10907, EC 1.1.1.363). Catalysed by glucose-6-phosphate 1-dehydrogenase: C628_08615.
2. D-Glucono-1,5-lactone 6-phosphate <=> 6-Phospho-D-gluconate. D-Glucono-1,5-lactone 6-phosphate + H2O <=> 6-Phospho-D-gluconate (R02035, EC 3.1.1.31). Catalysed by 6-phosphogluconolactonase: C628_08625.
3. 6-Phospho-D-gluconate <=> D-Ribulose 5-phosphate. 6-Phospho-D-gluconate + NADP+ <=> D-Ribulose 5-phosphate + CO2 + NADPH + H+ (R01528, EC 1.1.1.44). Catalysed by 6-phosphogluconate dehydrogenase: C628_07985. Alternatively: 6-Phospho-D-gluconate + NAD+ <=> D-Ribulose 5-phosphate + CO2 + NADH + H+ (R10221, EC 1.1.1.343). Catalysed by 6-phosphogluconate dehydrogenase: C628_07985.
4. D-Ribulose 5-phosphate <=> D-Xylulose 5-phosphate (R01529, EC 5.1.3.1). Catalysed by ribulose-phosphate 3-epimerase: C628_08715.
5. From the product of step 3: D-Ribulose 5-phosphate <=> D-Ribose 5-phosphate. D-Ribose 5-phosphate <=> D-Ribulose 5-phosphate (R01056, EC 5.3.1.6). Catalysed by ribose 5-phosphate isomerase B: C628_11740.
6. D-Ribose 5-phosphate + D-Xylulose 5-phosphate <=> Sedoheptulose 7-phosphate + D-Glyceraldehyde 3-phosphate. Sedoheptulose 7-phosphate + D-Glyceraldehyde 3-phosphate <=> D-Ribose 5-phosphate + D-Xylulose 5-phosphate (R01641, EC 2.2.1.1). Catalysed by transketolase: C628_08605.
7. Sedoheptulose 7-phosphate + D-Glyceraldehyde 3-phosphate <=> D-Erythrose 4-phosphate + D-Fructose 6-phosphate (R08575, EC 2.2.1.2). Catalysed by transaldolase: C628_08610.
8. D-Erythrose 4-phosphate + D-Xylulose 5-phosphate <=> D-Fructose 6-phosphate + D-Glyceraldehyde 3-phosphate. D-Fructose 6-phosphate + D-Glyceraldehyde 3-phosphate <=> D-Erythrose 4-phosphate + D-Xylulose 5-phosphate (R01067, EC 2.2.1.1). Catalysed by transketolase: C628_08605.
9. D-Fructose 6-phosphate <=> alpha-D-Glucose 6-phosphate. alpha-D-Glucose 6-phosphate <=> D-Fructose 6-phosphate (R13199, EC 5.3.1.9). Catalysed by glucose-6-phosphate isomerase: pgi (C628_04705).
10. alpha-D-Glucose 6-phosphate <=> beta-D-Glucose 6-phosphate (R02739, EC 5.1.3.15, 5.3.1.9). Catalysed by glucose-6-phosphate 1-epimerase: C628_11275; glucose-6-phosphate isomerase: pgi.

## Reaction sequence 6
1. Pyruvate <=> (S)-2-Acetolactate. (S)-2-Acetolactate + CO2 <=> 2 Pyruvate (R00226, EC 2.2.1.6). Catalysed by acetolactate synthase I/II/III large subunit: C628_06830; acetolactate synthase I/III small subunit: ilvH (C628_06835).
2. (S)-2-Acetolactate <=> 3-Hydroxy-3-methyl-2-oxobutanoic acid (R05071, EC 1.1.1.86). Catalysed by ketol-acid reductoisomerase: C628_06840.
3. 3-Hydroxy-3-methyl-2-oxobutanoic acid => (R)-2,3-Dihydroxy-3-methylbutanoate. (R)-2,3-Dihydroxy-3-methylbutanoate + NADP+ <=> 3-Hydroxy-3-methyl-2-oxobutanoic acid + NADPH + H+ (R04440, EC 1.1.1.86). Catalysed by ketol-acid reductoisomerase: C628_06840.
* Alternative to steps 2-3: (S)-2-Acetolactate => (R)-2,3-Dihydroxy-3-methylbutanoate. (R)-2,3-Dihydroxy-3-methylbutanoate + NADP+ <=> (S)-2-Acetolactate + NADPH + H+ (R04439, EC 1.1.1.86). Catalysed by ketol-acid reductoisomerase: C628_06840.
4. (R)-2,3-Dihydroxy-3-methylbutanoate <=> 3-Methyl-2-oxobutanoic acid. (R)-2,3-Dihydroxy-3-methylbutanoate <=> 3-Methyl-2-oxobutanoic acid + H2O (R04441, EC 4.2.1.9). Catalysed by dihydroxy-acid dehydratase: C628_06815.
5. 3-Methyl-2-oxobutanoic acid <=> L-Valine. L-Valine + 2-Oxoglutarate <=> 3-Methyl-2-oxobutanoic acid + L-Glutamate (R01214, EC 2.6.1.42). Catalysed by branched-chain amino acid aminotransferase: C628_10635.
6. New starting compound: 2-Oxobutanoate <=> (S)-2-Aceto-2-hydroxybutanoate. Pyruvate + 2-Oxobutanoate <=> (S)-2-Aceto-2-hydroxybutanoate + CO2 (R08648, EC 2.2.1.6). Catalysed by acetolactate synthase I/II/III large subunit: C628_06830; acetolactate synthase I/III small subunit: ilvH.
7. (S)-2-Aceto-2-hydroxybutanoate <=> (R)-3-Hydroxy-3-methyl-2-oxopentanoate (R05069, EC 1.1.1.86). Catalysed by ketol-acid reductoisomerase: C628_06840.
8. (R)-3-Hydroxy-3-methyl-2-oxopentanoate => (R)-2,3-Dihydroxy-3-methylpentanoate. (R)-2,3-Dihydroxy-3-methylpentanoate + NADP+ <=> (R)-3-Hydroxy-3-methyl-2-oxopentanoate + NADPH + H+ (R05068, EC 1.1.1.86). Catalysed by ketol-acid reductoisomerase: C628_06840.
9. (R)-2,3-Dihydroxy-3-methylpentanoate <=> (S)-3-Methyl-2-oxopentanoic acid. (R)-2,3-Dihydroxy-3-methylpentanoate <=> (S)-3-Methyl-2-oxopentanoic acid + H2O (R05070, EC 4.2.1.9). Catalysed by dihydroxy-acid dehydratase: C628_06815.
10. (S)-3-Methyl-2-oxopentanoic acid <=> L-Isoleucine. L-Isoleucine + 2-Oxoglutarate <=> (S)-3-Methyl-2-oxopentanoic acid + L-Glutamate (R02199, EC 2.6.1.42). Catalysed by branched-chain amino acid aminotransferase: C628_10635.

## Reaction sequence 7
1. alpha-D-Glucose <=> alpha-D-Glucose 6-phosphate. ATP + alpha-D-Glucose <=> ADP + alpha-D-Glucose 6-phosphate (R01786, EC 2.7.1.2). Catalysed by glucokinase: C628_10550, C628_13110. Alternatively: Polyphosphate + alpha-D-Glucose <=> Polyphosphate + alpha-D-Glucose 6-phosphate (R02189, EC 2.7.1.63). Catalysed by polyphosphate glucokinase: C628_09185.
2. alpha-D-Glucose 6-phosphate <=> D-Fructose 6-phosphate. Reaction R13199 (pgi), as in step 9 of reaction sequence 5.
3. D-Fructose 6-phosphate <=> D-Fructose 1,6-bisphosphate. ATP + D-Fructose 6-phosphate <=> ADP + D-Fructose 1,6-bisphosphate (R00756, EC 2.7.1.11). Catalysed by ATP-dependent phosphofructokinase / diphosphate-dependent phosphofructokinase: C628_06740.
4. D-Fructose 1,6-bisphosphate <=> Glycerone phosphate + D-Glyceraldehyde 3-phosphate (R01068, EC 4.1.2.13). Catalysed by fructose-bisphosphate aldolase, class II: C628_13725.
5. Glycerone phosphate <=> D-Glyceraldehyde 3-phosphate. D-Glyceraldehyde 3-phosphate <=> Glycerone phosphate (R01015, EC 5.3.1.1). Catalysed by triosephosphate isomerase (TIM): tpiA (C628_08655).
6. D-Glyceraldehyde 3-phosphate <=> 3-Phospho-D-glyceroyl phosphate. D-Glyceraldehyde 3-phosphate + Orthophosphate + NAD+ <=> 3-Phospho-D-glyceroyl phosphate + NADH + H+ (R01061, EC 1.2.1.12). Catalysed by glyceraldehyde 3-phosphate dehydrogenase (phosphorylating): C628_05165, C628_08665.
7. 3-Phospho-D-glyceroyl phosphate <=> 3-Phospho-D-glycerate. ATP + 3-Phospho-D-glycerate <=> ADP + 3-Phospho-D-glyceroyl phosphate (R01512, EC 2.7.2.3). Catalysed by phosphoglycerate kinase: pgk (C628_08660).
8. 3-Phospho-D-glycerate <=> 2-Phospho-D-glycerate. 2-Phospho-D-glycerate <=> 3-Phospho-D-glycerate (R01518, EC 5.4.2.11). Catalysed by 2,3-bisphosphoglycerate-dependent phosphoglycerate mutase: gpmA (C628_02420).
9. 2-Phospho-D-glycerate <=> Phosphoenolpyruvate. 2-Phospho-D-glycerate <=> Phosphoenolpyruvate + H2O (R00658, EC 4.2.1.11). Catalysed by enolase 1/2/3: eno (C628_05365).
10. Phosphoenolpyruvate <=> Pyruvate. ATP + Pyruvate <=> ADP + Phosphoenolpyruvate (R00200, EC 2.7.1.40). Catalysed by pyruvate kinase: C628_10085, C628_14460.

## Reaction sequence 8
1. 5-Phospho-alpha-D-ribose 1-diphosphate <=> 1-(5-Phospho-D-ribosyl)-ATP. 1-(5-Phospho-D-ribosyl)-ATP + Diphosphate <=> ATP + 5-Phospho-alpha-D-ribose 1-diphosphate (R01071, EC 2.4.2.17). Catalysed by ATP phosphoribosyltransferase: hisG (C628_08255).
2. 1-(5-Phospho-D-ribosyl)-ATP <=> Phosphoribosyl-AMP. 1-(5-Phospho-D-ribosyl)-ATP + H2O <=> Phosphoribosyl-AMP + Diphosphate (R04035, EC 3.6.1.31). Catalysed by phosphoribosyl-ATP pyrophosphohydrolase: hisE (C628_08260).
3. Phosphoribosyl-AMP <=> 5-(5-Phospho-D-ribosylaminoformimino)-1-(5-phosphoribosyl)-imidazole-4-carboxamide. Phosphoribosyl-AMP + H2O <=> 5-(5-Phospho-D-ribosylaminoformimino)-1-(5-phosphoribosyl)-imidazole-4-carboxamide (R04037, EC 3.5.4.19). Catalysed by phosphoribosyl-AMP cyclohydrolase: hisI (C628_10105).
4. 5-(5-Phospho-D-ribosylaminoformimino)-1-(5-phosphoribosyl)-imidazole-4-carboxamide <=> N-(5'-Phospho-D-1'-ribulosylformimino)-5-amino-1-(5''-phospho-D-ribosyl)-4-imidazolecarboxamide (R04640, EC 5.3.1.16). Catalysed by phosphoribosyl isomerase A: C628_10120.
5. N-(5'-Phospho-D-1'-ribulosylformimino)-5-amino-1-(5''-phospho-D-ribosyl)-4-imidazolecarboxamide <=> D-erythro-1-(Imidazol-4-yl)glycerol 3-phosphate. N-(5'-Phospho-D-1'-ribulosylformimino)-5-amino-1-(5''-phospho-D-ribosyl)-4-imidazolecarboxamide + L-Glutamine <=> D-erythro-1-(Imidazol-4-yl)glycerol 3-phosphate + 1-(5'-Phosphoribosyl)-5-amino-4-imidazolecarboxamide + L-Glutamate (R04558, EC 4.3.2.10). Catalysed by imidazole glycerol-phosphate synthase subunit HisF: C628_10110; imidazole glycerol-phosphate synthase subunit HisH: hisH (C628_10125).
6. D-erythro-1-(Imidazol-4-yl)glycerol 3-phosphate <=> 3-(Imidazol-4-yl)-2-oxopropyl phosphate. D-erythro-1-(Imidazol-4-yl)glycerol 3-phosphate <=> 3-(Imidazol-4-yl)-2-oxopropyl phosphate + H2O (R03457, EC 4.2.1.19). Catalysed by imidazoleglycerol-phosphate dehydratase: hisB (C628_10140).
7. 3-(Imidazol-4-yl)-2-oxopropyl phosphate <=> L-Histidinol phosphate. L-Histidinol phosphate + 2-Oxoglutarate <=> 3-(Imidazol-4-yl)-2-oxopropyl phosphate + L-Glutamate (R03243, EC 2.6.1.9). Catalysed by histidinol-phosphate aminotransferase: C628_01280, C628_10145.
8. L-Histidinol phosphate <=> L-Histidinol. L-Histidinol phosphate + H2O <=> L-Histidinol + Orthophosphate (R03013, EC 3.1.3.15). Catalysed by histidinol-phosphatase: C628_04445.
9. L-Histidinol <=> L-Histidinal. L-Histidinol + NAD+ <=> L-Histidinal + NADH + H+ (R03012, EC 1.1.1.23). Catalysed by histidinol dehydrogenase: hisD (C628_10150).
10. L-Histidinal <=> L-Histidine. L-Histidinal + H2O + NAD+ <=> L-Histidine + NADH + H+ (R01163, EC 1.1.1.23). Catalysed by histidinol dehydrogenase: hisD.

## Reaction sequence 9
1. L-Aspartate <=> 4-Phospho-L-aspartate. ATP + L-Aspartate <=> ADP + 4-Phospho-L-aspartate (R00480, EC 2.7.2.4). Catalysed by aspartate kinase: C628_01435.
2. 4-Phospho-L-aspartate <=> L-Aspartate 4-semialdehyde. L-Aspartate 4-semialdehyde + Orthophosphate + NADP+ <=> 4-Phospho-L-aspartate + NADPH + H+ (R02291, EC 1.2.1.11). Catalysed by aspartate-semialdehyde dehydrogenase: C628_01440.
3. L-Aspartate 4-semialdehyde <=> (2S,4S)-4-Hydroxy-2,3,4,5-tetrahydrodipicolinate. L-Aspartate 4-semialdehyde + Pyruvate <=> (2S,4S)-4-Hydroxy-2,3,4,5-tetrahydrodipicolinate + H2O (R10147, EC 4.3.3.7). Catalysed by 4-hydroxy-tetrahydrodipicolinate synthase: C628_09495, C628_13105.
4. (2S,4S)-4-Hydroxy-2,3,4,5-tetrahydrodipicolinate <=> 2,3,4,5-Tetrahydrodipicolinate. 2,3,4,5-Tetrahydrodipicolinate + NAD+ + H2O <=> (2S,4S)-4-Hydroxy-2,3,4,5-tetrahydrodipicolinate + NADH + H+ (R04198, EC 1.17.1.8). Catalysed by 4-hydroxy-tetrahydrodipicolinate reductase: C628_09505. Alternatively: 2,3,4,5-Tetrahydrodipicolinate + NADP+ + H2O <=> (2S,4S)-4-Hydroxy-2,3,4,5-tetrahydrodipicolinate + NADPH + H+ (R04199, EC 1.17.1.8). Catalysed by 4-hydroxy-tetrahydrodipicolinate reductase: C628_09505.
5. 2,3,4,5-Tetrahydrodipicolinate <=> N-Succinyl-2-L-amino-6-oxoheptanedioate. Succinyl-CoA + 2,3,4,5-Tetrahydrodipicolinate + H2O <=> CoA + N-Succinyl-2-L-amino-6-oxoheptanedioate (R04365, EC 2.3.1.117). Catalysed by 2,3,4,5-tetrahydropyridine-2,6-dicarboxylate N-succinyltransferase: C628_06005, C628_06015.
6. N-Succinyl-2-L-amino-6-oxoheptanedioate <=> N-Succinyl-LL-2,6-diaminoheptanedioate. N-Succinyl-LL-2,6-diaminoheptanedioate + 2-Oxoglutarate <=> N-Succinyl-2-L-amino-6-oxoheptanedioate + L-Glutamate (R04475, EC 2.6.1.17). Catalysed by acetylornithine/N-succinyldiaminopimelate aminotransferase: argD (C628_07715); N-succinyldiaminopimelate aminotransferase: C628_04520.
7. N-Succinyl-LL-2,6-diaminoheptanedioate <=> LL-2,6-Diaminoheptanedioate. N-Succinyl-LL-2,6-diaminoheptanedioate + H2O <=> Succinate + LL-2,6-Diaminoheptanedioate (R02734, EC 3.5.1.18). Catalysed by succinyl-diaminopimelate desuccinylase: C628_06020.
8. LL-2,6-Diaminoheptanedioate <=> meso-2,6-Diaminoheptanedioate (R02735, EC 5.1.1.7). Catalysed by diaminopimelate epimerase: dapF (C628_09355).
9. meso-2,6-Diaminoheptanedioate <=> L-Lysine. meso-2,6-Diaminoheptanedioate <=> L-Lysine + CO2 (R00451, EC 4.1.1.20). Catalysed by diaminopimelate decarboxylase: C628_06375.

This pathway is Metabolic pathways - Brevibacterium flavum.
KEGG pathway bfv01100
Class: Pathway map
